A KEGG organism pathway
Organism: Marinobacter flavimaris (Prokaryotes > Bacteria > other Gammaproteobacteria > Marinobacter)
Genes are placed on KEGG's reference pathway by orthology. The organism may not use every step.
Only part of this genome's gene assignments is listed here.

Reaction sequence 1 (genes listed for only part of it):
1. alpha-D-Glucose => alpha-D-Glucose 6-phosphate. ATP + alpha-D-Glucose <=> ADP + alpha-D-Glucose 6-phosphate (R01786, EC 2.7.1.2). Catalysed by glucokinase: glk (ACGK9W_08400).
2. alpha-D-Glucose 6-phosphate <=> D-Fructose 6-phosphate (R13199, EC 5.3.1.9). Catalysed by glucose-6-phosphate isomerase: pgi (ACGK9W_20230).
3. D-Fructose 6-phosphate => D-Fructose 1,6-bisphosphate. Reaction R00756 or R05805.
4. D-Fructose 1,6-bisphosphate <=> Glycerone phosphate + D-Glyceraldehyde 3-phosphate (R01068, EC 4.1.2.13). Catalysed by fructose-bisphosphate aldolase, class II: fba (ACGK9W_12565).
5. Glycerone phosphate <=> D-Glyceraldehyde 3-phosphate. D-Glyceraldehyde 3-phosphate <=> Glycerone phosphate (R01015, EC 5.3.1.1). Catalysed by triosephosphate isomerase (TIM): tpiA (ACGK9W_13515).
6. D-Glyceraldehyde 3-phosphate <=> 3-Phospho-D-glyceroyl phosphate. D-Glyceraldehyde 3-phosphate + Orthophosphate + NAD+ <=> 3-Phospho-D-glyceroyl phosphate + NADH + H+ (R01061, EC 1.2.1.12, 1.2.1.59). Catalysed by glyceraldehyde 3-phosphate dehydrogenase (phosphorylating): gap (ACGK9W_08410), ACGK9W_08880; glyceraldehyde-3-phosphate dehydrogenase (NAD(P)+) (phosphorylating): ACGK9W_19305. Alternatively: D-Glyceraldehyde 3-phosphate + Orthophosphate + NADP+ <=> 3-Phospho-D-glyceroyl phosphate + NADPH + H+ (R01063, EC 1.2.1.59). Catalysed by glyceraldehyde-3-phosphate dehydrogenase (NAD(P)+) (phosphorylating): ACGK9W_19305.
7. 3-Phospho-D-glyceroyl phosphate <=> 3-Phospho-D-glycerate. Reaction R01512.
8. 3-Phospho-D-glycerate <=> 2-Phospho-D-glycerate. 2-Phospho-D-glycerate <=> 3-Phospho-D-glycerate (R01518, EC 5.4.2.12). Catalysed by 2,3-bisphosphoglycerate-independent phosphoglycerate mutase: gpmM (ACGK9W_13175).
9. 2-Phospho-D-glycerate <=> Phosphoenolpyruvate. 2-Phospho-D-glycerate <=> Phosphoenolpyruvate + H2O (R00658, EC 4.2.1.11). Catalysed by enolase 1/2/3: eno (ACGK9W_03785).
10. Phosphoenolpyruvate => Pyruvate. Reaction R00200.

Reaction sequence 2:
1. D-Fructose 6-phosphate + D-Glyceraldehyde 3-phosphate <=> D-Erythrose 4-phosphate + D-Xylulose 5-phosphate (R01067, EC 2.2.1.1). Catalysed by transketolase: tkt (ACGK9W_12580).
2. D-Erythrose 4-phosphate + D-Fructose 6-phosphate <=> Sedoheptulose 7-phosphate + D-Glyceraldehyde 3-phosphate. Sedoheptulose 7-phosphate + D-Glyceraldehyde 3-phosphate <=> D-Erythrose 4-phosphate + D-Fructose 6-phosphate (R08575, EC 2.2.1.2). Catalysed by transaldolase: tal (ACGK9W_08815).
3. Sedoheptulose 7-phosphate + D-Glyceraldehyde 3-phosphate <=> D-Ribose 5-phosphate + D-Xylulose 5-phosphate (R01641, EC 2.2.1.1). Catalysed by transketolase: tkt.
4. D-Xylulose 5-phosphate <=> D-Ribulose 5-phosphate. D-Ribulose 5-phosphate <=> D-Xylulose 5-phosphate (R01529, EC 5.1.3.1). Catalysed by ribulose-phosphate 3-epimerase: rpe (ACGK9W_14480).
5. D-Ribulose 5-phosphate <=> D-Ribose 5-phosphate. D-Ribose 5-phosphate <=> D-Ribulose 5-phosphate (R01056, EC 5.3.1.6). Catalysed by ribose 5-phosphate isomerase A: rpiA (ACGK9W_14125).

Reaction sequence 3 (genes listed for only part of it):
1. Oxaloacetate + Propanoyl-CoA <=> 2-Methylcitrate. 2-Methylcitrate + CoA <=> Propanoyl-CoA + Oxaloacetate + H2O (R00931, EC 2.3.3.5). Catalysed by 2-methylcitrate synthase: prpC (ACGK9W_07555).
2. 2-Methylcitrate => 2-Methyl-trans-aconitate. 2-Methylcitrate <=> 2-Methyl-trans-aconitate + H2O (R11263, EC 4.2.1.117). Catalysed by 2-methylcitrate dehydratase (2-methyl-trans-aconitate forming): acnD (ACGK9W_07550).
3. 2-Methyl-trans-aconitate <=> (Z)-But-2-ene-1,2,3-tricarboxylate (R11264, EC 5.3.3.-). Catalysed by 2-methylaconitate isomerase: prpF (ACGK9W_07545).
  Alternative to steps 2-3: 2-Methylcitrate => (Z)-But-2-ene-1,2,3-tricarboxylate. 2-Methylcitrate <=> (Z)-But-2-ene-1,2,3-tricarboxylate + H2O (R04424, EC 4.2.1.79). Catalysed by 2-methylcitrate dehydratase: prpD (ACGK9W_07525).
4. (Z)-But-2-ene-1,2,3-tricarboxylate <=> (2S,3R)-3-Hydroxybutane-1,2,3-tricarboxylate. (2S,3R)-3-Hydroxybutane-1,2,3-tricarboxylate <=> (Z)-But-2-ene-1,2,3-tricarboxylate + H2O (R04425, EC 4.2.1.99). Catalysed by aconitate hydratase A / 2-methylisocitrate dehydratase: acnA (ACGK9W_15325).
5. (2S,3R)-3-Hydroxybutane-1,2,3-tricarboxylate <=> Succinate. (2S,3R)-3-Hydroxybutane-1,2,3-tricarboxylate <=> Pyruvate + Succinate (R00409, EC 4.1.3.30). Catalysed by methylisocitrate lyase: prpB (ACGK9W_07560).
6. Succinate <=> Fumarate. Quinone + Succinate <=> Hydroquinone + Fumarate (R02164, EC 1.3.5.1). Catalysed by succinate dehydrogenase flavoprotein subunit: sdhA (ACGK9W_05140); succinate dehydrogenase cytochrome b subunit: sdhC (ACGK9W_05130); succinate dehydrogenase membrane anchor subunit: sdhD (ACGK9W_05135).
7. Fumarate <=> (S)-Malate. Reaction R01082.
8. (S)-Malate => Oxaloacetate. Reaction R00342 or R00361.

Reaction sequence 4:
1. 3-Phospho-D-glycerate => 3-Phosphonooxypyruvate. 3-Phospho-D-glycerate + NAD+ <=> 3-Phosphonooxypyruvate + NADH + H+ (R01513, EC 1.1.1.95). Catalysed by D-3-phosphoglycerate dehydrogenase / 2-oxoglutarate reductase: serA (ACGK9W_10620).
2. 3-Phosphonooxypyruvate => O-Phospho-L-serine. O-Phospho-L-serine + 2-Oxoglutarate <=> 3-Phosphonooxypyruvate + L-Glutamate (R04173, EC 2.6.1.52). Catalysed by phosphoserine aminotransferase: serC (ACGK9W_04345).
3. O-Phospho-L-serine => L-Serine. O-Phospho-L-serine + H2O <=> L-Serine + Orthophosphate (R00582, EC 3.1.3.3). Catalysed by phosphoserine phosphatase: serB (ACGK9W_10465); phosphoserine / homoserine phosphotransferase: thrH (ACGK9W_07095).

Reaction sequence 5:
1. Oxaloacetate + Acetyl-CoA <=> Citrate. Citrate + CoA <=> Acetyl-CoA + H2O + Oxaloacetate (R00351, EC 2.3.3.1, 2.3.3.5). Catalysed by citrate synthase: gltA (ACGK9W_05125); 2-methylcitrate synthase: prpC.
2. Citrate => Isocitrate. Citrate <=> cis-Aconitate + H2O (R01325, EC 4.2.1.3). Catalysed by aconitate hydratase A / 2-methylisocitrate dehydratase: acnA. Then: Isocitrate <=> cis-Aconitate + H2O (R01900, EC 4.2.1.3). Catalysed by aconitate hydratase A / 2-methylisocitrate dehydratase: acnA. Alternatively: Citrate <=> Isocitrate (R01324, EC 4.2.1.3). Catalysed by aconitate hydratase A / 2-methylisocitrate dehydratase: acnA.
3. Isocitrate => 2-Oxoglutarate. Isocitrate + NADP+ <=> Oxalosuccinate + NADPH + H+ (R01899, EC 1.1.1.42). Catalysed by isocitrate dehydrogenase: ACGK9W_06035. Then: Oxalosuccinate <=> 2-Oxoglutarate + CO2 (R00268, EC 1.1.1.42). Catalysed by isocitrate dehydrogenase: ACGK9W_06035. Alternatively: Isocitrate + NADP+ <=> 2-Oxoglutarate + CO2 + NADPH + H+ (R00267, EC 1.1.1.42). Catalysed by isocitrate dehydrogenase: ACGK9W_06035.

Reaction sequence 6 (genes listed for only part of it):
1. beta-D-Glucose 6-phosphate => D-Glucono-1,5-lactone 6-phosphate. beta-D-Glucose 6-phosphate + NADP+ <=> D-Glucono-1,5-lactone 6-phosphate + NADPH + H+ (R02736, EC 1.1.1.363, 1.1.1.49). Catalysed by glucose-6-phosphate 1-dehydrogenase: zwf (ACGK9W_08430).
2. D-Glucono-1,5-lactone 6-phosphate => 6-Phospho-D-gluconate. D-Glucono-1,5-lactone 6-phosphate + H2O <=> 6-Phospho-D-gluconate (R02035, EC 3.1.1.31). Catalysed by 6-phosphogluconolactonase: pgl (ACGK9W_08425).
3. 6-Phospho-D-gluconate => 2-Dehydro-3-deoxy-6-phospho-D-gluconate. 6-Phospho-D-gluconate <=> 2-Dehydro-3-deoxy-6-phospho-D-gluconate + H2O (R02036, EC 4.2.1.12). Catalysed by phosphogluconate dehydratase: edd (ACGK9W_08405).
4. 2-Dehydro-3-deoxy-6-phospho-D-gluconate <=> D-Glyceraldehyde 3-phosphate + Pyruvate. Reaction R05605.

Reaction sequence 7 (genes listed for only part of it):
1. Pyruvate + Thiamin diphosphate => 2-(alpha-Hydroxyethyl)thiamine diphosphate. Pyruvate + Thiamin diphosphate <=> 2-(alpha-Hydroxyethyl)thiamine diphosphate + CO2 (R00014, EC 1.2.4.1). Catalysed by pyruvate dehydrogenase E1 component: aceE (ACGK9W_13385).
2. 2-(alpha-Hydroxyethyl)thiamine diphosphate + Enzyme N6-(lipoyl)lysine <=> [Dihydrolipoyllysine-residue acetyltransferase] S-acetyldihydrolipoyllysine + Thiamin diphosphate (R03270, EC 1.2.4.1). Catalysed by pyruvate dehydrogenase E1 component: aceE.
3. [Dihydrolipoyllysine-residue acetyltransferase] S-acetyldihydrolipoyllysine => Acetyl-CoA + Enzyme N6-(dihydrolipoyl)lysine. Acetyl-CoA + Enzyme N6-(dihydrolipoyl)lysine <=> CoA + [Dihydrolipoyllysine-residue acetyltransferase] S-acetyldihydrolipoyllysine (R02569, EC 2.3.1.12). Catalysed by pyruvate dehydrogenase E2 component (dihydrolipoyllysine-residue acetyltransferase): aceF (ACGK9W_13380).
  Alternative to steps 1-3: Pyruvate => Acetyl-CoA. Pyruvate + CoA + NAD+ <=> Acetyl-CoA + CO2 + NADH + H+ (R00209, EC 1.2.1.104). Catalysed by pyruvate dehydrogenase E1 component: aceE; pyruvate dehydrogenase E2 component (dihydrolipoyllysine-residue acetyltransferase): aceF. Alternatively: 2 Reduced ferredoxin + Acetyl-CoA + CO2 + 2 H+ <=> 2 Oxidized ferredoxin + Pyruvate + CoA (R01196, EC 1.2.7.1). Catalysed by pyruvate-ferredoxin/flavodoxin oxidoreductase: nifJ (ACGK9W_15120). Alternatively: Pyruvate + CoA + Oxidized flavodoxin <=> Acetyl-CoA + CO2 + Reduced flavodoxin (R10866, EC 1.2.8.1). Catalysed by pyruvate-ferredoxin/flavodoxin oxidoreductase: nifJ.
4. Enzyme N6-(dihydrolipoyl)lysine => Enzyme N6-(lipoyl)lysine. Reaction R07618.

Reaction sequence 8 (genes listed for only part of it):
1. Acetyl-CoA <=> Pyruvate. Reaction R01196 (nifJ), as in the alternative to steps 1-3 of reaction sequence 7. Alternatively: Reaction R10866 (nifJ), as in the alternative to steps 1-3 of reaction sequence 7.
2. Pyruvate => Phosphoenolpyruvate. ATP + Pyruvate + H2O <=> AMP + Phosphoenolpyruvate + Orthophosphate (R00199, EC 2.7.9.2). Catalysed by pyruvate, water dikinase: ppsA (ACGK9W_08740).
3. Phosphoenolpyruvate => Oxaloacetate. Orthophosphate + Oxaloacetate <=> H2O + Phosphoenolpyruvate + CO2 (R00345, EC 4.1.1.31). Catalysed by phosphoenolpyruvate carboxylase: ppc (ACGK9W_01300).
  Alternative to steps 2-3: Pyruvate => Oxaloacetate. ATP + Pyruvate + HCO3- <=> ADP + Orthophosphate + Oxaloacetate (R00344, EC 6.4.1.1). Catalysed by pyruvate carboxylase subunit B: oadA (ACGK9W_17855).
4. Oxaloacetate <=> (S)-Malate. Reaction R00342.
5. (S)-Malate <=> Fumarate. Reaction R01082.
6. Fumarate <=> Succinate. Reaction R02164 (sdhA, sdhC, sdhD), as in step 6 of reaction sequence 3.
7. Succinate <=> Succinyl-CoA. ATP + Succinate + CoA <=> ADP + Orthophosphate + Succinyl-CoA (R00405, EC 6.2.1.5). Catalysed by succinyl-CoA synthetase alpha subunit: sucD (ACGK9W_05170); succinyl-CoA synthetase beta subunit: sucC (ACGK9W_05165).
8. Succinyl-CoA <=> 2-Oxoglutarate. Reaction R01197.
9. 2-Oxoglutarate <=> Isocitrate. Reaction R00267 (ACGK9W_06035), as in step 3 of reaction sequence 5.
10. Isocitrate => cis-Aconitate. Reaction R01900 (acnA), as in step 2 of reaction sequence 5.
11. cis-Aconitate => Citrate. Reaction R01325 (acnA), as in step 2 of reaction sequence 5.
12. Citrate => (3S)-Citryl-CoA. Reaction R01322.
13. (3S)-Citryl-CoA => Oxaloacetate + Acetyl-CoA. Reaction R00354.

Further reactions:
  Acetyl-CoA => Malonyl-CoA. ATP + Acetyl-CoA + HCO3- <=> ADP + Orthophosphate + Malonyl-CoA (R00742, EC 6.4.1.2). Catalysed by acetyl-CoA carboxylase, biotin carboxylase subunit: accC (ACGK9W_14165); acetyl-CoA carboxylase carboxyl transferase subunit beta: accD (ACGK9W_06970); acetyl-CoA carboxylase biotin carboxyl carrier protein: accB (ACGK9W_14160).
  3-Hydroxypropionyl-CoA => Propenoyl-CoA. 3-Hydroxypropionyl-CoA <=> Propenoyl-CoA + H2O (R03045, EC 4.2.1.17). Catalysed by 3-hydroxyacyl-CoA dehydrogenase / enoyl-CoA hydratase / 3-hydroxybutyryl-CoA epimerase / enoyl-CoA isomerase: fadB (ACGK9W_05105).
  Crotonoyl-CoA <=> (S)-3-Hydroxybutanoyl-CoA. (S)-3-Hydroxybutanoyl-CoA <=> Crotonoyl-CoA + H2O (R03026, EC 4.2.1.17). Catalysed by 3-hydroxyacyl-CoA dehydrogenase / enoyl-CoA hydratase / 3-hydroxybutyryl-CoA epimerase / enoyl-CoA isomerase: fadB.
  (S)-3-Hydroxybutanoyl-CoA <=> Acetoacetyl-CoA. (S)-3-Hydroxybutanoyl-CoA + NAD+ <=> Acetoacetyl-CoA + NADH + H+ (R01975, EC 1.1.1.35). Catalysed by 3-hydroxyacyl-CoA dehydrogenase / enoyl-CoA hydratase / 3-hydroxybutyryl-CoA epimerase / enoyl-CoA isomerase: fadB.
  Acetoacetyl-CoA <=> Acetyl-CoA. 2 Acetyl-CoA <=> CoA + Acetoacetyl-CoA (R00238, EC 2.3.1.9). Catalysed by acetyl-CoA C-acetyltransferase: ACGK9W_10005.
  D-Erythrose 4-phosphate + Glycerone phosphate => Sedoheptulose 1,7-bisphosphate. Sedoheptulose 1,7-bisphosphate <=> Glycerone phosphate + D-Erythrose 4-phosphate (R01829, EC 4.1.2.13). Catalysed by fructose-bisphosphate aldolase, class II: fba.
  Glycine => L-Serine. 5,10-Methylenetetrahydrofolate + Glycine + H2O <=> Tetrahydrofolate + L-Serine (R00945, EC 2.1.2.1). Catalysed by glycine hydroxymethyltransferase: glyA (ACGK9W_21115).
  Glycine => Ammonia. Glycine + Tetrahydrofolate + NAD+ <=> 5,10-Methylenetetrahydrofolate + Ammonia + CO2 + NADH + H+ (R01221, EC 1.4.1.27). Catalysed by glycine cleavage system H protein: gcvH (ACGK9W_20975).
  beta-D-Glucose 6-phosphate => D-Glucono-1,5-lactone 6-phosphate. beta-D-Glucose 6-phosphate + NAD+ <=> D-Glucono-1,5-lactone 6-phosphate + NADH + H+ (R10907, EC 1.1.1.363). Catalysed by glucose-6-phosphate 1-dehydrogenase: zwf.
  Acetyl phosphate <=> Acetyl-CoA. Acetyl-CoA + Orthophosphate <=> CoA + Acetyl phosphate (R00230, EC 2.3.1.8). Catalysed by phosphate acetyltransferase: pta (ACGK9W_05030).
  Formate + Tetrahydrofolate => 10-Formyltetrahydrofolate. Tetrahydrofolate + Formate + ATP <=> ADP + Orthophosphate + 10-Formyltetrahydrofolate (R00943, EC 6.3.4.3). Catalysed by formate--tetrahydrofolate ligase: ACGK9W_11885.
  10-Formyltetrahydrofolate => 5,10-Methenyltetrahydrofolate. 5,10-Methenyltetrahydrofolate + H2O <=> 10-Formyltetrahydrofolate + H+ (R01655, EC 3.5.4.9). Catalysed by methylenetetrahydrofolate dehydrogenase (NADP+) / methenyltetrahydrofolate cyclohydrolase: folD (ACGK9W_08520).
  5,10-Methenyltetrahydrofolate => 5,10-Methylenetetrahydrofolate. 5,10-Methylenetetrahydrofolate + NADP+ <=> 5,10-Methenyltetrahydrofolate + NADPH (R01220, EC 1.5.1.5). Catalysed by methylenetetrahydrofolate dehydrogenase (NADP+) / methenyltetrahydrofolate cyclohydrolase: folD.
  Oxaloacetate => Phosphoenolpyruvate. ATP + Oxaloacetate <=> ADP + Phosphoenolpyruvate + CO2 (R00341, EC 4.1.1.49). Catalysed by phosphoenolpyruvate carboxykinase (ATP): ACGK9W_15655.
  O-Acetyl-L-serine + Hydrogen sulfide => L-Cysteine. O-Acetyl-L-serine + Hydrogen sulfide <=> L-Cysteine + Acetate (R00897, EC 2.5.1.47). Catalysed by cysteine synthase: cysK (ACGK9W_15420).
  (S)-3-Hydroxybutanoyl-CoA <=> Acetoacetyl-CoA. (S)-3-Hydroxybutanoyl-CoA + NADP+ <=> Acetoacetyl-CoA + NADPH + H+ (R01976, EC 1.1.1.157). Catalysed by 3-hydroxybutyryl-CoA dehydrogenase: paaH (ACGK9W_11205).
  2-Oxoglutarate => Succinyl-CoA. 2-Oxoglutarate + CoA + NAD+ <=> Succinyl-CoA + CO2 + NADH + H+ (R08549, EC 1.2.1.105). Catalysed by 2-oxoglutarate dehydrogenase E2 component (dihydrolipoamide succinyltransferase): odhB (ACGK9W_05155).
  alpha-D-Glucose 6-phosphate <=> beta-D-Fructose 6-phosphate (R02740, EC 5.3.1.9). Catalysed by glucose-6-phosphate isomerase: pgi.
  L-Serine => Ammonia + Pyruvate. L-Serine <=> Pyruvate + Ammonia (R00220, EC 4.3.1.19). Catalysed by threonine dehydratase: ilvA (ACGK9W_14120).
  Formate => CO2. Formate + NAD+ <=> H+ + CO2 + NADH (R00519, EC 1.17.1.9). Catalysed by formate dehydrogenase iron-sulfur subunit: fdh3B (ACGK9W_18660); formate dehydrogenase beta subunit: ACGK9W_05730.
  Formaldehyde => Formate. S-Formylglutathione + H2O <=> Formate + Glutathione (R00527, EC 3.1.2.12). Catalysed by S-formylglutathione hydrolase: fghA (ACGK9W_17725).

This pathway is Carbon metabolism - Marinobacter flavimaris.
KEGG pathway mfli01200
Class: Pathway map

Modules complete in this genome:
  Serine biosynthesis, glycerate-3P => serine (M00020)
  Cysteine biosynthesis, serine => cysteine (M00021)
  Citrate cycle, first carbon oxidation, oxaloacetate => 2-oxoglutarate (M00010)
  Citrate cycle, second carbon oxidation, 2-oxoglutarate => oxaloacetate (M00011)
  Glycolysis, core module involving three-carbon compounds (M00002)
  Glycolysis (Embden-Meyerhof pathway), glucose => pyruvate (M00001)
  Pentose phosphate pathway, non-oxidative phase, fructose-6P => ribose-5P (M00007)
  Entner-Doudoroff pathway, glucose-6P => glyceraldehyde-3P + pyruvate (M00008)
  Phosphate acetyltransferase-acetate kinase pathway, acetyl-CoA => acetate (M00579)
  Pyruvate oxidation, pyruvate => acetyl-CoA (M00307)
  Methylcitrate cycle (M00982)
